One subsystem of Model Exported from COBRA Toolbox (emilpaulitz/PCM), a genome-scale metabolic model of an organism or community that the file does not name: 4 reactions and 13 genes.

reaction | equation | compartment | EC | gene rule | PMID
R08987 | S-Adenosylmethionine + N1,N5,N10-Tri(hydroxyferuloyl) spermidine => Adenosylhomocysteine + H+, proton + N1,N5-Di(hydroxyferuloyl)-N10-sinapoyl spermidine | chloroplast | 2.1.1.- | lcl_NC_052350.1_prot_XP_038879499.1_1694 or lcl_NC_052353.1_prot_XP_038888008.1_300 or lcl_NC_052359.1_prot_XP_038904556.1_2865 or lcl_NC_052359.1_prot_XP_038904797.1_1563 | -
4-coumarate:CoA ligase (AMP-forming) | Adenosine 5-triphosphate + CoA + 3 H+, proton + 4-Coumarate => Diphosphate, Pyrophosphate + Adenosine 5-monophosphate + p-Coumaroyl-CoA | chloroplast | 6.2.1.12 | LOC120091777 | -
sinapoylcholine sinapohydrolase | H2O, water + Sinapine => Choline + Sinapate | chloroplast | 3.1.1.49 | Potri.004G054300 or Potri.011G064100 or Potri.T102501 or Potri.005G053100 or Potri.004G054400 or Potri.T143700 or Potri.T143600 or Potri.015G089700 | -
coniferin beta-D-glucosidase | H2O, water + Coniferin => Glucose + Coniferyl alcohol | chloroplast | 3.2.1.126 | - | -

Subsystem: Phenylpropanoid biosynthesis